ccme_p (ZOROLOLO/Chroococcidiopsis_GEM): Calvin-Benson-Bassham cycle
Organism: an organism or community that the file does not name
28 reactions and 13 genes.

1. D-Fructose-1,6-bisphosphate 1-phosphohydrolase (rxn00549_c0), EC 3.1.3.11
   H2O + D-fructose-1,6-bisphosphate -> Phosphate + D-fructose-6-phosphate  (cytosol)
   Genes: NZ_CP083761_1_1251 or NZ_CP083761_1_131

2. D-Fructose 6-phosphate:D-glyceraldehyde-3-phosphate glycolaldehyde transferase (rxn00785_c0), EC 2.2.1.1
   D-fructose-6-phosphate + Glyceraldehyde3-phosphate <-> D-Xylulose5-phosphate + D-Erythrose4-phosphate  (cytosol)
   Genes: NZ_CP083761_1_4204

3. D-Ribulose-5-phosphate 3-epimerase (rxn01116_c0), EC 5.1.3.1
   D-Ribulose5-phosphate <-> D-Xylulose5-phosphate  (cytosol)
   Genes: NZ_CP083761_1_296

4. Sedoheptulose-7-phosphate:D-glyceraldehyde-3-phosphate glycolaldehyde transferase (rxn01200_c0), EC 2.2.1.1
   Glyceraldehyde3-phosphate + Sedoheptulose7-phosphate <-> ribose-5-phosphate + D-Xylulose5-phosphate  (cytosol)
   Genes: NZ_CP083761_1_4204

5. D-ribose-5-phosphate aldose-ketose-isomerase (rxn00777_c0), EC 5.3.1.6
   ribose-5-phosphate <-> D-Ribulose5-phosphate  (cytosol)
   Genes: NZ_CP083761_1_3033

6. ATP:D-ribulose-5-phosphate 1-phosphotransferase (rxn01111_c0), EC 2.7.1.19
   ATP + D-Ribulose5-phosphate -> H+ + D-Ribulose 1,5-bisphosphate + ADP  (cytosol)
   Genes: NZ_CP083761_1_797

7. 3-phospho-D-glycerate carboxy-lyase (dimerizing; D-ribulose-1,5-bisphosphate-forming) (rxn00018_c0), EC 4.1.1.39
   H2O + CO2 + D-Ribulose 1,5-bisphosphate -> 2 H+ + 2 3-Phosphoglycerate  (cytosol)
   Genes: NZ_CP083761_1_201

8. ATP:3-phospho-D-glycerate 1-phosphotransferase (rxn01100_c0), EC 2.7.2.3
   3-Phosphoglycerate + ATP <-> ADP + 1,3-Bisphospho-D-glycerate  (cytosol)
   Genes: NZ_CP083761_1_528

9. D-Glyceraldehyde-3-phosphate:NAD+ oxidoreductase(phosphorylating) (rxn00781_c0), EC 1.2.1.13
   Phosphate + NAD + Glyceraldehyde3-phosphate <-> H+ + NADH + 1,3-Bisphospho-D-glycerate  (cytosol)
   Genes: NZ_CP083761_1_250 or NZ_CP083761_1_79

10. D-Glyceraldehyde-3-phosphate:NADP+ oxidoreductase(phosphorylating) (rxn00782_c0), EC 1.2.1.13
   H+ + NADPH + 1,3-Bisphospho-D-glycerate -> Phosphate + NADP + Glyceraldehyde3-phosphate  (cytosol)
   Genes: NZ_CP083761_1_250 or NZ_CP083761_1_79

11. D-glyceraldehyde-3-phosphate aldose-ketose-isomerase (rxn00747_c0), EC 5.3.1.1
   Glyceraldehyde3-phosphate <-> Glycerone-phosphate  (cytosol)
   Genes: NZ_CP083761_1_4747

12. D-fructose-1,6-bisphosphate D-glyceraldehyde-3-phosphate-lyase (glycerone-phosphate-forming) (rxn00786_c0), EC 4.1.2.13
   D-fructose-1,6-bisphosphate <-> Glycerone-phosphate + Glyceraldehyde3-phosphate  (cytosol)
   Genes: NZ_CP083761_1_108 or NZ_CP083761_1_4452

13. Sedoheptulose 1,7-bisphosphate D-glyceraldehyde-3-phosphate-lyase (rxn01334_c0), EC 4.1.2.13
   Sedoheptulose 1,7-bisphosphate <-> Glycerone-phosphate + D-Erythrose4-phosphate  (cytosol)
   Genes: NZ_CP083761_1_108 or NZ_CP083761_1_4452

14. D-Fructose 1-phosphate D-glyceraldehyde-3-phosphate-lyase (rxn01870_c0), EC 4.1.2.13
   D-fructose-1-phosphate <-> Glycerone-phosphate + D-Glyceraldehyde  (cytosol)
   Genes: NZ_CP083761_1_108 or NZ_CP083761_1_4452

15. beta-D-fructose-1,6-bisphosphate D-glyceraldehyde-3-phosphate-lyase (glycerone-phosphate-forming) (rxn15116_c0), EC 4.1.2.13
   1,6-di-O-phosphonato-beta-D-fructofuranose <-> Glycerone-phosphate + Glyceraldehyde3-phosphate  (cytosol)
   Genes: NZ_CP083761_1_108 or NZ_CP083761_1_4452

16. D-xylulose-5-phosphate:thiamin diphosphate glycolaldehydetransferase (rxn04676_c0), EC 2.2.1.1
   TPP + D-Xylulose5-phosphate <-> Glyceraldehyde3-phosphate + 2-(1,2-Dihydroxyethyl)-TPP  (cytosol)
   Genes: NZ_CP083761_1_4204

17. Sedoheptulose-7-phosphate:D-glyceraldehyde-3-phosphate glycolaldehyde transferase (rxn15228_c0), EC 2.2.1.1
   Glyceraldehyde3-phosphate + Sedoheptulose7-phosphate <-> D-Xylulose5-phosphate + alpha-D-Ribose 5-phosphate  (cytosol)
   Genes: NZ_CP083761_1_4204

18. beta-D-Fructose 6-phosphate:D-glyceraldehyde-3-phosphate glycolaldehyde transferase (rxn15271_c0), EC 2.2.1.1
   Glyceraldehyde3-phosphate + 6-O-phosphonato-beta-D-fructofuranose <-> D-Xylulose5-phosphate + D-Erythrose4-phosphate  (cytosol)
   Genes: NZ_CP083761_1_4204

19. D-ribose-5-phosphate aldose-ketose-isomerase (rxn15114_c0), EC 5.3.1.6
   alpha-D-Ribose 5-phosphate <-> D-Ribulose5-phosphate  (cytosol)
   Genes: NZ_CP083761_1_3033

20. sedoheptulose-7-phosphate:D-glyceraldehyde-3-phosphate glycolaldehydetransferase (rxn15630_c0), EC 2.2.1.1
   Aminofructose 6-phosphate + alpha-D-Ribose 5-phosphate <-> Sedoheptulose7-phosphate + Iminoerythrose 4-phosphate  (cytosol)
   Genes: NZ_CP083761_1_4204

21. sedoheptulose-7-phosphate:D-glyceraldehyde-3-phosphate glycolaldehydetransferase (rxn04443_c0), EC 2.2.1.1
   ribose-5-phosphate + Aminofructose 6-phosphate <-> Sedoheptulose7-phosphate + Iminoerythrose 4-phosphate  (cytosol)
   Genes: NZ_CP083761_1_4204

22. D-Sedoheptulose-7-phosphate:thiamin diphosphate glycolaldehydetransferase (rxn04678_c0), EC 2.2.1.1
   TPP + Sedoheptulose7-phosphate <-> ribose-5-phosphate + 2-(1,2-Dihydroxyethyl)-TPP  (cytosol)
   Genes: NZ_CP083761_1_4204

23. D-Sedoheptulose-7-phosphate:thiamin diphosphate glycolaldehydetransferase (rxn15640_c0), EC 2.2.1.1
   TPP + Sedoheptulose7-phosphate <-> 2-(1,2-Dihydroxyethyl)-TPP + alpha-D-Ribose 5-phosphate  (cytosol)
   Genes: NZ_CP083761_1_4204

24. D-Ribulose 1,5-bisphosphate oxygenase (rxn02251_c0), EC 4.1.1.39
   O2 + D-Ribulose 1,5-bisphosphate -> 2 H+ + 3-Phosphoglycerate + 2-Phosphoglycolate  (cytosol)
   Genes: NZ_CP083761_1_201

25. Sedoheptulose 1,7-bisphosphate 1-phosphohydrolase (rxn01345_c0), EC 3.1.3.37
   H2O + Sedoheptulose 1,7-bisphosphate -> Phosphate + Sedoheptulose7-phosphate  (cytosol)
   Genes: NZ_CP083761_1_131

26. beta-D-Fructose 1,6-bisphosphate 1-phosphohydrolase (rxn15494_c0), EC 3.1.3.11
   H2O + 1,6-di-O-phosphonato-beta-D-fructofuranose -> Phosphate + 6-O-phosphonato-beta-D-fructofuranose  (cytosol)
   Genes: NZ_CP083761_1_1251 or NZ_CP083761_1_131

27. Fructose-bisphosphatase (rxn33589_c0), EC 3.1.3.11
   H2O + 1,6-di-O-phosphonato-beta-D-fructofuranose -> Phosphate + D-fructose-6-phosphate  (cytosol)
   Genes: NZ_CP083761_1_1251 or NZ_CP083761_1_131

28. Ribulose Phosphate 3 Epimerase (rxn33862_c0), EC 5.1.3.1
   L-ribulose-5-phosphate <-> L-Xylulose 5-phosphate  (cytosol)
   Genes: NZ_CP083761_1_296

Genes: NZ_CP083761_1_201, NZ_CP083761_1_1251, NZ_CP083761_1_131, NZ_CP083761_1_4747, NZ_CP083761_1_3033, NZ_CP083761_1_250, NZ_CP083761_1_79, NZ_CP083761_1_4204, NZ_CP083761_1_108, NZ_CP083761_1_4452, NZ_CP083761_1_528, NZ_CP083761_1_797, NZ_CP083761_1_296